Starch and sucrose metabolism in Lactobacillus delbrueckii subsp. bulgaricus
Subsystem of Lactobacillus delbrueckii subsp. bulgaricus strain DSM 20080 (Tjmoutinho/Lactobacillus), a genome-scale metabolic model of Lactobacillus delbrueckii subsp. bulgaricus. It holds 3 reactions and 6 genes.
The model file names no subsystems; reactions are grouped by the subsystem or pathway that their identifiers have in BiGG, VMH, KEGG or MetaCyc, so a group may be only a fragment of its pathway.

reaction | equation | compartment | EC | gene rule | PMID
maltose glucohydrolase | H2O + Maltose => 2 D-Glucose | cytosol | 3.2.1.20 | 1585_._24_._peg_._188 or 1585_._24_._peg_._191 | -
sucrose:phosphate alpha-D-glucosyltransferase | Phosphate + Sucrose <=> D-Fructose + Glucose-1-phosphate | cytosol | 2.4.1.7 | 1585_._24_._peg_._65 or 1585_._24_._peg_._66 | -
3-phospho-D-glyceroyl-phosphate:alpha-D-glucose-1-phosphate 6-phosphotransferase | H+ + Glucose-1-phosphate + 1,3-Bisphospho-D-glycerate <=> 3-Phosphoglycerate + alpha-D-glucose-1,6-biphosphate | cytosol | 2.7.1.106 | 1585_._24_._peg_._1674 or 1585_._24_._peg_._791 | -